One subsystem of Path2Models BMID000000142801, a genome-scale metabolic model of Klebsiella pneumoniae KCTC 2242: 2 reactions and 3 genes.
The model assigns no subsystems; reactions are grouped by the KEGG pathway of their KEGG reaction, so a group may be only a fragment of its pathway. Arrows are two-way because the pipeline did not curate directions.

1. 1-hydroxymethylnaphthalene:NAD+ oxidoreductase, EC 1.1.1.1
   H(+) + NADH(2-) + 1-naphthaldehyde <=> (1-naphthyl)methanol + NAD(+)  (intracellular)
   Genes: KPN2242_12185 or KPN2242_12690 or KPN2242_14015

2. (2-naphthyl)methanol:NAD+ oxidoreductase, EC 1.1.1.1, 1.1.1.90
   H(+) + NADH(2-) + 2-naphthaldehyde <=> (2-naphthyl)methanol + NAD(+)  (intracellular)
   Genes: KPN2242_12185 or KPN2242_12690 or KPN2242_14015

Subsystem: Naphthalene degradation